Cardiolipin Biosynthesis CL(12:0/13:0/13:0/15:0) (SMP0263846)

Organism: Mus musculus
Category: Metabolite Pathway / Metabolic

Description
Cardiolipin (CL) is an important component of the inner mitochondrial membrane where it constitutes about 20% of the total lipid composition. It is essential for the optimal function of numerous enzymes that are involved in mitochondrial energy metabolism (Wikipedia). Cardiolipin biosynthesis occurs mainly in the mitochondria, but there also exists an alternative synthesis route for CDP-diacylglycerol that takes place in the endoplasmic reticulum. This second route may supplement this pathway. All membrane-localized enzymes are coloured dark green in the image. First, dihydroxyacetone phosphate (or glycerone phosphate) from glycolysis is used by the cytosolic enzyme glycerol-3-phosphate dehydrogenase [NAD(+)] to synthesize sn-glycerol 3-phosphate. Second, the mitochondrial outer membrane enzyme glycerol-3-phosphate acyltransferase esterifies an acyl-group to the sn-1 position of sn-glycerol 3-phosphate to form 1-acyl-sn-glycerol 3-phosphate (lysophosphatidic acid or LPA). Third, the enzyme 1-acyl-sn-glycerol-3-phosphate acyltransferase converts LPA into phosphatidic acid (PA or 1,2-diacyl-sn-glycerol 3-phosphate) by esterifying an acyl-group to the sn-2 position of the glycerol backbone. PA is then transferred to the inner mitochondrial membrane to continue cardiolipin synthesis. Fourth, magnesium-dependent phosphatidate cytidylyltransferase catalyzes the conversion of PA into CDP-diacylglycerol. Fifth, CDP-diacylglycerol--glycerol-3-phosphate 3-phosphatidyltransferase synthesizes phosphatidylglycerophosphate (PGP). Sixth, phosphatidylglycerophosphatase and protein-tyrosine phosphatase dephosphorylates PGP to form phosphatidylglycerol (PG). Last, cardiolipin synthase catalyzes the synthesis of cardiolipin by transferring a phosphatidyl group from a second CDP-diacylglycerol to PG. It requires a divalent metal cation cofactor.

References
PMID 3027100, PMID 3755721, PMID 3015943, PMID 1721057, PMID 16682971, PMID 16141072